Naphthalene degradation - Klebsiella oxytoca CAV1374
KEGG pathway koc00626
Organism: Klebsiella oxytoca CAV1374 (Prokaryotes > Bacteria > Enterobacteria > Klebsiella)
Derived from the reference map by orthology, which does not show that the pathway is active here.
Class: Metabolism > Xenobiotics biodegradation and metabolism

Reactions:
- 1-Hydroxymethylnaphthalene => 1-Naphthaldehyde. 1-Hydroxymethylnaphthalene + NAD+ <=> 1-Naphthaldehyde + NADH + H+ (R06917, EC 1.1.1.1). Catalysed by alcohol dehydrogenase: AB185_06630; S-(hydroxymethyl)glutathione dehydrogenase / alcohol dehydrogenase: AB185_21790, AB185_04470; acetaldehyde dehydrogenase / alcohol dehydrogenase: AB185_18845; alcohol dehydrogenase, propanol-preferring: adhP (AB185_22315).
- (2-Naphthyl)methanol => 2-Naphthaldehyde. (2-Naphthyl)methanol + NAD+ <=> 2-Naphthaldehyde + NADH + H+ (R06927, EC 1.1.1.1). Catalysed by alcohol dehydrogenase: AB185_06630; S-(hydroxymethyl)glutathione dehydrogenase / alcohol dehydrogenase: AB185_21790, AB185_04470; acetaldehyde dehydrogenase / alcohol dehydrogenase: AB185_18845; alcohol dehydrogenase, propanol-preferring: adhP.
